Path2Models BMID000000141308: Benzoxazinoid biosynthesis
Organism: Klebsiella pneumoniae (strain 342)
1 reaction and 3 genes.
The model assigns no subsystems; reactions are grouped by the KEGG pathway of their KEGG reaction, so a group may be only a fragment of its pathway. Arrows are two-way because the pipeline did not curate directions.

1. (1S,2R)-1-C-(indol-3-yl)glycerol 3-phosphate D-glyceraldehyde-3-phosphate-lyase (MNXR5141_i), EC 4.1.2.8, 4.2.1.20
   indole + D-glyceraldehyde 3-phosphate <-> (1S,2R)-1-C-(indol-3-yl)glycerol 3-phosphate(2-)  (intracellular)
   Genes: KPK_3183 or MetaCyc_GI0B_3183_MONOMER or MetaCyc_GI0B_3184_MONOMER

Genes: KPK_3183, MetaCyc_GI0B_3183_MONOMER, MetaCyc_GI0B_3184_MONOMER